Transport, peroxisomal in an organism or community that the file does not name
Subsystem of HepG2 (SysBioChalmers/EnzymeConstrained_humanModels), a genome-scale metabolic model of an organism or community that the file does not name. It holds 115 reactions and 30 genes.

1. HMR_2514
   (4Z,7Z,10Z,13Z,16Z,19Z)-docosahexaenoyl-CoA [cytosol] <-> (4Z,7Z,10Z,13Z,16Z,19Z)-docosahexaenoyl-CoA [peroxisome]

2. HMR_2412
   (4Z,7Z,10Z,13Z,16Z)-docosapentaenoyl-CoA [cytosol] <-> (4Z,7Z,10Z,13Z,16Z)-docosapentaenoyl-CoA [peroxisome]

3. HMR 3106
   acetyl-CoA [cytosol] <-> acetyl-CoA [peroxisome]

4. HMR 3478
   phytanic acid [cytosol] -> phytanic acid [peroxisome]

5. HMR_3481
   phytanoyl-CoA [cytosol] <-> phytanoyl-CoA [peroxisome]

6. HMR_3517
   4(R),8-dimethyl-nonanoyl-CoA [cytosol] <-> 4(R),8-dimethyl-nonanoyl-CoA [peroxisome]

7. HMR_0028
   activation-ppara [cytosol] -> activation-ppara [peroxisome]
   Genes: ACOX1 or PEX11A

8. HMR_1622
   3alpha,7alpha,12alpha-trihydroxy-5beta-cholestanate [cytosol] + ATP [cytosol] + H2O [cytosol] -> 3alpha,7alpha,12alpha-trihydroxy-5beta-cholestanate [peroxisome] + ADP [cytosol] + Pi [cytosol]

9. HMR 1623
   3alpha,7alpha,12alpha-trihydroxy-5beta-cholestanate [cytosol] <-> 3alpha,7alpha,12alpha-trihydroxy-5beta-cholestanate [peroxisome]

10. 7Alpha-Hydroxycholest-4-En-3-One 12Alpha-Hydroxylase, EC 1.14.13.95
   25(R)THCA-CoA [cytosol] <-> 25(R)THCA-CoA [peroxisome]
   Genes: CYP8B1

11. HMR_1656
   choloyl-CoA [cytosol] <-> choloyl-CoA [peroxisome]

12. Cholate Coenzyme A Ligase, EC 6.2.1.7
   cholate [peroxisome] -> cholate [cytosol]
   Genes: SLC27A5 or SLC27A2

13. HMR_1696
   3alpha,7alpha-dihydroxy-5beta-cholestanate [cytosol] + ATP [cytosol] + H2O [cytosol] <-> 3alpha,7alpha-dihydroxy-5beta-cholestanate [peroxisome] + ADP [cytosol] + Pi [cytosol]

14. HMR 1701
   25(R)DHCA-CoA [cytosol] <-> 25(R)DHCA-CoA [peroxisome]

15. HMR_1702
   25(R)DHCA-CoA [endoplasmic reticulum] + 2 ATP [endoplasmic reticulum] + 2 H2O [endoplasmic reticulum] -> 25(R)DHCA-CoA [peroxisome] + 2 ADP [endoplasmic reticulum] + 2 Pi [endoplasmic reticulum]

16. HMR_1717
   chenodeoxycholoyl-CoA [cytosol] <-> chenodeoxycholoyl-CoA [peroxisome]

17. HMR 1758
   25(R)TetraHCA-CoA [cytosol] -> 25(R)TetraHCA-CoA [peroxisome]

18. HMR 1759
   3,7,24THCA-CoA [cytosol] -> 3,7,24THCA-CoA [peroxisome]

19. HMR_1836
   deoxycholoyl-CoA [cytosol] <-> deoxycholoyl-CoA [peroxisome]

20. HMR_9014
   GSH [cytosol] -> GSH [peroxisome]

21. HMR_0707
   GO3P [peroxisome] -> GO3P [cytosol]

22. HMR 1104
   leukotriene B4 [cytosol] <-> leukotriene B4 [peroxisome]

23. HMR 1135
   20-COOH-LTB4 [cytosol] <-> 20-COOH-LTB4 [peroxisome]

24. HMR_1144
   5-oxo-6-trans-LTB4 [cytosol] <-> 5-oxo-6-trans-LTB4 [peroxisome]

25. HMR_1172
   3-oxo-10(R)-hydroxy-octadeca-(6E,8E,12Z)-trienoate [cytosol] <-> 3-oxo-10(R)-hydroxy-octadeca-(6E,8E,12Z)-trienoate [peroxisome]

26. HMR_1188
   5-oxo-(6E)-12-epi-LTB4 [cytosol] <-> 5-oxo-(6E)-12-epi-LTB4 [peroxisome]

27. HMR_1214
   3-oxo-10(S)-hydroxy-octadeca-(6E,8E,12Z)-trienoate [cytosol] <-> 3-oxo-10(S)-hydroxy-octadeca-(6E,8E,12Z)-trienoate [peroxisome]

28. HMR 1242
   20-COOH-10,11-dihydro-LTB4 [cytosol] <-> 20-COOH-10,11-dihydro-LTB4 [peroxisome]

29. HMR_1268
   10,11-dihydro-LTB4-CoA [cytosol] -> 10,11-dihydro-LTB4-CoA [peroxisome]

30. HMR 1283
   10,11-dihydro-12-epi-LTB4 [cytosol] <-> 10,11-dihydro-12-epi-LTB4 [peroxisome]

31. HMR_1286
   leukotriene E4 [cytosol] -> leukotriene E4 [peroxisome]

32. HMR_1443
   (R)-mevalonate [cytosol] <-> (R)-mevalonate [peroxisome]

33. HMR_2067
   estrone-2,3-quinone [cytosol] <-> estrone-2,3-quinone [peroxisome]

34. HMR_2082
   estrone-3,4-quinone [cytosol] <-> estrone-3,4-quinone [peroxisome]

35. HMR_2093
   17beta-estradiol-3,4-quinone [cytosol] <-> 17beta-estradiol-3,4-quinone [peroxisome]

36. HMR_2104
   17beta-estradiol-2,3-quinone [cytosol] <-> 17beta-estradiol-2,3-quinone [peroxisome]

37. HMR_2407
   (6Z,9Z,12Z,15Z,18Z)-tetracosapentaenoyl-CoA [cytosol] <-> (6Z,9Z,12Z,15Z,18Z)-tetracosapentaenoyl-CoA [peroxisome]
   Genes: ABCD1

38. HMR_2509
   (6Z,9Z,12Z,15Z,18Z,21Z)-tetracosahexaenoyl-CoA [cytosol] <-> (6Z,9Z,12Z,15Z,18Z,21Z)-tetracosahexaenoyl-CoA [peroxisome]
   Genes: ABCD1

39. HMR_2547
   5-oxo-EPE [cytosol] <-> 5-oxo-EPE [peroxisome]

40. HMR_2575
   EPA [cytosol] <-> EPA [peroxisome]

41. HMR_3007
   H+ [cytosol] + L-lactate [cytosol] <-> H+ [peroxisome] + L-lactate [peroxisome]
   Genes: SLC16A1

42. HMR_3008
   ATP [cytosol] + H2O [cytosol] + propanoyl-CoA [cytosol] -> ADP [cytosol] + Pi [cytosol] + propanoyl-CoA [peroxisome]
   Genes: IDH3G or PDZD4 or ABCD1 or SLC6A8 or PNCK or DUSP9 or SSR4 or SRPK3 or BCAP31 or PLXNB3 or L1CAM or ENSG00000215151

43. HMR_5362
   propanoyl-CoA [cytosol] <-> propanoyl-CoA [peroxisome]

44. HMR_3011
   ATP [cytosol] + H2O [cytosol] + palmitoyl-CoA [cytosol] -> ADP [cytosol] + palmitoyl-CoA [peroxisome] + Pi [cytosol]
   Genes: IDH3G or PDZD4 or ABCD1 or SLC6A8 or PNCK or DUSP9 or SSR4 or SRPK3 or BCAP31 or PLXNB3 or L1CAM or ENSG00000215151

45. HMR_3013
   ATP [cytosol] + H2O [cytosol] + linoleoyl-CoA [cytosol] -> ADP [cytosol] + linoleoyl-CoA [peroxisome] + Pi [cytosol]
   Genes: IDH3G or PDZD4 or ABCD1 or SLC6A8 or PNCK or DUSP9 or SSR4 or SRPK3 or BCAP31 or PLXNB3 or L1CAM or ENSG00000215151

46. HMR_3014
   arachidonyl-CoA [cytosol] + ATP [cytosol] + H2O [cytosol] -> ADP [cytosol] + arachidonyl-CoA [peroxisome] + Pi [cytosol]
   Genes: IDH3G or PDZD4 or ABCD1 or SLC6A8 or PNCK or DUSP9 or SSR4 or SRPK3 or BCAP31 or PLXNB3 or L1CAM or ENSG00000215151

47. HMR_3017
   (13Z)-eicosenoyl-CoA [cytosol] + ATP [cytosol] + H2O [cytosol] -> (13Z)-eicosenoyl-CoA [peroxisome] + ADP [cytosol] + Pi [cytosol]
   Genes: IDH3G or PDZD4 or ABCD1 or SLC6A8 or PNCK or DUSP9 or SSR4 or SRPK3 or BCAP31 or PLXNB3 or L1CAM or ENSG00000215151

48. HMR 3018
   tricosanoyl-CoA [cytosol] <-> tricosanoyl-CoA [peroxisome]
   Genes: ABCD1

49. HMR_3019
   tetracosanoyl-CoA [cytosol] <-> tetracosanoyl-CoA [peroxisome]
   Genes: ABCD1

50. HMR_3020
   (15Z)-tetracosenoyl-CoA [cytosol] -> (15Z)-tetracosenoyl-CoA [peroxisome]
   Genes: ABCD1

51. HMR 3021
   12,15,18,21-tetracosatetraenoyl-CoA [cytosol] <-> 12,15,18,21-tetracosatetraenoyl-CoA [peroxisome]
   Genes: ABCD1

52. HMR_3022
   hexacosanoyl-CoA [cytosol] <-> hexacosanoyl-CoA [peroxisome]
   Genes: ABCD1

53. HMR 3023
   hexacosenoyl-CoA [cytosol] -> hexacosenoyl-CoA [peroxisome]
   Genes: ABCD1

54. HMR_3024
   (9Z,12Z,15Z,18Z,21Z)-tetracosapentaenoyl-CoA [cytosol] <-> (9Z,12Z,15Z,18Z,21Z)-tetracosapentaenoyl-CoA [peroxisome]
   Genes: ABCD1

55. HMR_3025
   (9Z,12Z,15Z,18Z)-tetracosatetraenoyl-CoA [cytosol] <-> (9Z,12Z,15Z,18Z)-tetracosatetraenoyl-CoA [peroxisome]
   Genes: ABCD1

56. HMR_3026
   L-carnitine [cytosol] <-> L-carnitine [peroxisome]
   Genes: SLC22A5

57. HMR_3473
   AMP [peroxisome] + ATP [cytosol] -> AMP [cytosol] + ATP [peroxisome]
   Genes: SLC25A17

58. HMR_3848
   glycine [cytosol] <-> glycine [peroxisome]

59. HMR_3850
   sarcosine [cytosol] <-> sarcosine [peroxisome]

60. HMR 3867
   formaldehyde [cytosol] <-> formaldehyde [peroxisome]

61. HMR_3947
   H2O2 [cytosol] <-> H2O2 [peroxisome]

62. HMR_3948
   isopentenyl-pPP [cytosol] <-> isopentenyl-pPP [peroxisome]

63. HMR_4393
   DHAP [cytosol] <-> DHAP [peroxisome]

64. HMR_4468
   serine [cytosol] <-> serine [peroxisome]

65. HMR_4469
   hydroxypyruvate [cytosol] <-> hydroxypyruvate [peroxisome]

66. HMR_4647
   xanthine [cytosol] <-> xanthine [peroxisome]

67. HMR 4790
   alanine [cytosol] <-> alanine [peroxisome]
   Genes: TP250

68. HMR_4890
   H2O [cytosol] <-> H2O [peroxisome]

69. HMR_4900
   O2 [cytosol] <-> O2 [peroxisome]

70. HMR_4908
   ADP [cytosol] + ATP [peroxisome] <-> ADP [peroxisome] + ATP [cytosol]

71. HMR_4915
   CoA [cytosol] <-> CoA [peroxisome]

72. HMR_4924
   CO2 [cytosol] <-> CO2 [peroxisome]

73. HMR_4930
   H+ [cytosol] + pyruvate [cytosol] <-> H+ [peroxisome] + pyruvate [peroxisome]
   Genes: SLC16A8 or SLC16A6 or SLC16A7 or SLC16A3 or SLC16A1 or SLC16A4 or SLC16A5

74. HMR_4945
   formyl-CoA [cytosol] <-> formyl-CoA [peroxisome]

75. HMR_4986
   taurine [cytosol] <-> taurine [peroxisome]

76. HMR_5452
   Na+ [cytosol] + taurine [cytosol] <-> Na+ [peroxisome] + taurine [peroxisome]
   Genes: SLC6A6

77. HMR_5344
   H+ [cytosol] + Pi [cytosol] <-> H+ [peroxisome] + Pi [peroxisome]

78. HMR_5346
   PPi [cytosol] <-> PPi [peroxisome]

79. HMR_5414
   sn-glycerol-3-phosphate [cytosol] <-> sn-glycerol-3-phosphate [peroxisome]

80. HMR_5453
   Na+ [cytosol] <-> Na+ [peroxisome]

81. HMR_6928
   spermine [cytosol] <-> spermine [peroxisome]

82. HMR_6937
   spermidine [cytosol] <-> spermidine [peroxisome]

83. HMR_6987
   succinate [cytosol] <-> succinate [peroxisome]

84. HMR_7590
   acylglycerone-phosphate [cytosol] <-> acylglycerone-phosphate [peroxisome]

85. HMR_7596
   alkyl-glycerone-3-phosphate [cytosol] <-> alkyl-glycerone-3-phosphate [peroxisome]

86. HMR_7640
   D-aspartate [cytosol] <-> D-aspartate [peroxisome]

87. HMR_7646
   D-alanine [cytosol] -> D-alanine [peroxisome]
   Genes: SLC36A1

88. HMR_7705
   glycolate [cytosol] -> glycolate [peroxisome]

89. HMR_7707
   glyoxalate [cytosol] <-> glyoxalate [peroxisome]

90. HMR_7771
   NAD+ [peroxisome] -> NAD+ [cytosol]

91. HMR_7775
   NADH [cytosol] -> NADH [peroxisome]

92. HMR_7777
   NADP+ [peroxisome] -> NADP+ [cytosol]

93. HMR_7779
   NADPH [cytosol] -> NADPH [peroxisome]

94. HMR_7782
   ADP [cytosol] <-> ADP [peroxisome]

95. HMR_7783
   AMP [cytosol] <-> AMP [peroxisome]

96. HMR_7785
   ATP [cytosol] <-> ATP [peroxisome]

97. HMR_7788
   FADH2 [cytosol] <-> FADH2 [peroxisome]

98. HMR_7790
   FAD [cytosol] <-> FAD [peroxisome]

99. HMR_7797
   AKG [cytosol] <-> AKG [peroxisome]

100. HMR_8016
   lysine [cytosol] -> lysine [peroxisome]

101. HMR_8020
   1-piperideine-6-carboxylate [cytosol] <-> 1-piperideine-6-carboxylate [peroxisome]

102. HMR_8359
   acetaldehyde [cytosol] <-> acetaldehyde [peroxisome]

103. HMR_8414
   O2- [cytosol] <-> O2- [peroxisome]

104. HMR_8422
   1-alkyldihydroxyacetone-phosphate [cytosol] <-> 1-alkyldihydroxyacetone-phosphate [peroxisome]

105. HMR_8754
   hypoxanthine [cytosol] -> hypoxanthine [peroxisome]

106. HMR_8756
   ethanol [cytosol] <-> ethanol [peroxisome]

107. HMR_8860
   urate [peroxisome] -> urate [cytosol]

108. HMR_8926
   NH3 [cytosol] <-> NH3 [peroxisome]

109. HMR 9179
   D-ornithine [cytosol] <-> D-ornithine [peroxisome]

110. HMR_9181
   D-arginine [cytosol] <-> D-arginine [peroxisome]

111. HMR_9678
   palmitate [peroxisome] -> palmitate [cytosol]

112. HMR_9679
   acetate [peroxisome] <-> acetate [cytosol]

113. Oxaloacetate transport, glycosomal
   OAA [peroxisome] <-> OAA [cytosol]

114. HMR_0713
   AKG [cytosol] + isocitrate [peroxisome] -> AKG [peroxisome] + isocitrate [cytosol]
   Genes: HIF1A

115. HMR_6986
   isocitrate [cytosol] <-> isocitrate [peroxisome]

Genes: ACOX1, PEX11A, CYP8B1, SLC27A5, SLC27A2, HIF1A, ABCD1, SLC16A1, IDH3G, PDZD4, SLC6A8, PNCK, DUSP9, SSR4, SRPK3, BCAP31, PLXNB3, L1CAM, ENSG00000215151, SLC22A5, SLC25A17, TP250, SLC16A8, SLC16A6, SLC16A7, SLC16A3, SLC16A4, SLC16A5, SLC6A6, SLC36A1